One subsystem of Model Exported from COBRA Toolbox (hongzhonglu/yeast_GEM_multi_omics_analysis), a genome-scale metabolic model of Saccharomyces cerevisiae S288C: 11 reactions and 13 genes.

1. acetyl-CoA synthetase
   acetate + ATP + coenzyme A => acetyl-CoA + AMP + diphosphate  (cytoplasm)
   Genes: ACS1 [YAL054C] or ACS2 [YLR153C]

2. aldehyde dehydrogenase (acetylaldehyde, NADP)
   acetaldehyde + H2O + NADP(+) => acetate + 2 H+ + NADPH  (cytoplasm)
   Genes: ALD5 [YER073W] or ALD4 [YOR374W]

3. succinyl-CoA:acetate CoA transferase
   acetate + succinyl-CoA <=> acetyl-CoA + succinate  (cytoplasm)
   Genes: ACH1 [YBL015W]

4. acetyl-CoA hydrolase
   acetyl-CoA + H2O => acetate + coenzyme A + H+  (cytoplasm)
   Genes: ACH1 [YBL015W]

5. homocitrate synthase
   2-oxoglutarate + acetyl-CoA + H2O => coenzyme A + H+ + homocitrate  (cytoplasm)
   Genes: LYS21 [YDL131W] or LYS20 [YDL182W]
   Note: MetaNetX ID curated (PR #220)

6. homocitrate synthase
   2-oxoglutarate + acetyl-CoA + H2O => coenzyme A + H+ + homocitrate  (cytoplasm)
   Genes: LYS21 [YDL131W] or LYS20 [YDL182W]
   Note: MetaNetX ID curated (PR #220)

7. L-lactaldehyde:NADP+ 1-oxidoreductase
   H+ + methylglyoxal + NADPH => (S)-lactaldehyde + NADP(+)  (cytoplasm)
   Genes: GRE3 [YHR104W] or GRE2 [YOL151W]

8. lactaldehyde dehydrogenase
   (S)-lactaldehyde + H2O + NAD => (S)-lactate + 2 H+ + NADH  (cytoplasm)
   Genes: GRE2 [YOL151W]

9. lactoylglutathione lyase
   glutathione + methylglyoxal => (R)-S-lactoylglutathione  (cytoplasm)
   Genes: GLO1 [YML004C]

10. malic enzyme (NADP)
   (S)-malate + NADP(+) => carbon dioxide + NADPH + pyruvate  (cytoplasm)
   Genes: MAE1 [YKL029C]

11. pyruvate carboxylase
   ATP + bicarbonate + pyruvate => ADP + H+ + oxaloacetate + phosphate  (cytoplasm)
   Genes: PYC2 [YBR218C] or PYC1 [YGL062W]

Subsystem: Pyruvate metabolism